Transport in Lactobacillus delbrueckii subsp. lactis
Subsystem of Lactobacillus delbrueckii subsp. lactis strain KCTC 3035 (Tjmoutinho/Lactobacillus), a genome-scale metabolic model of Lactobacillus delbrueckii subsp. lactis. It holds 92 reactions and 74 genes.
The model file names no subsystems; reactions are grouped by the subsystem or pathway that their identifiers have in BiGG, VMH, KEGG or MetaCyc, so a group may be only a fragment of its pathway.

1. L-methionine R-oxide transport via ABC system (rxn05614_c)
   H2O [cytosol] + ATP [cytosol] + L-methionine R-oxide [extracellular] -> ADP [cytosol] + Phosphate [cytosol] + H+ [cytosol] + L-methionine R-oxide [cytosol]
   Genes: (29397_._16_._peg_._1505 or 29397_._16_._peg_._858) and 29397_._16_._peg_._856

2. Lead (Pb+2) ABC transporter (rxn10344_c)
   H2O [cytosol] + ATP [cytosol] + Pb [cytosol] -> ADP [cytosol] + Phosphate [cytosol] + H+ [cytosol] + Pb [extracellular]
   Genes: 29397_._16_._peg_._1700 or 29397_._16_._peg_._985

3. glycine transport in/out via proton symport (rxn05582_c), EC 2.A.3.1.-
   Glycine [extracellular] + H+ [extracellular] <-> Glycine [cytosol] + H+ [cytosol]
   Genes: 29397_._16_._peg_._1954

4. oligopeptide-transporting ATPase (rxn05542_c), EC 3.6.3.23, 3.A.1.5.-
   H2O [cytosol] + ATP [cytosol] + L-alanylglycine [extracellular] -> ADP [cytosol] + Phosphate [cytosol] + H+ [cytosol] + L-alanylglycine [cytosol]
   Genes: (29397_._16_._peg_._1334 or 29397_._16_._peg_._347) or (29397_._16_._peg_._1336 or 29397_._16_._peg_._349) or (29397_._16_._peg_._1335 or 29397_._16_._peg_._346) or (29397_._16_._peg_._1177 or 29397_._16_._peg_._1186 or 29397_._16_._peg_._1246 or 29397_._16_._peg_._1338 or 29397_._16_._peg_._1339 or 29397_._16_._peg_._1340 or 29397_._16_._peg_._1341 or 29397_._16_._peg_._1342 or 29397_._16_._peg_._1343 or 29397_._16_._peg_._1344 or 29397_._16_._peg_._1384 or 29397_._16_._peg_._1999 or 29397_._16_._peg_._28 or 29397_._16_._peg_._350 or 29397_._16_._peg_._351 or 29397_._16_._peg_._69 or 29397_._16_._peg_._746 or 29397_._16_._peg_._77 or 29397_._16_._peg_._864 or 29397_._16_._peg_._954 or 29397_._16_._peg_._955 or 29397_._16_._peg_._956)

5. Dipeptide transport via ABC system (ala-thr) (rxn05545_c), EC 3.A.1.5.-
   H2O [cytosol] + ATP [cytosol] + ala-L-Thr-L [extracellular] -> ADP [cytosol] + Phosphate [cytosol] + H+ [cytosol] + ala-L-Thr-L [cytosol]
   Genes: (29397_._16_._peg_._1334 or 29397_._16_._peg_._347) or (29397_._16_._peg_._1336 or 29397_._16_._peg_._349) or (29397_._16_._peg_._1335 or 29397_._16_._peg_._346) or (29397_._16_._peg_._1177 or 29397_._16_._peg_._1186 or 29397_._16_._peg_._1246 or 29397_._16_._peg_._1338 or 29397_._16_._peg_._1339 or 29397_._16_._peg_._1340 or 29397_._16_._peg_._1341 or 29397_._16_._peg_._1342 or 29397_._16_._peg_._1343 or 29397_._16_._peg_._1344 or 29397_._16_._peg_._1384 or 29397_._16_._peg_._1999 or 29397_._16_._peg_._28 or 29397_._16_._peg_._350 or 29397_._16_._peg_._351 or 29397_._16_._peg_._69 or 29397_._16_._peg_._746 or 29397_._16_._peg_._77 or 29397_._16_._peg_._864 or 29397_._16_._peg_._954 or 29397_._16_._peg_._955 or 29397_._16_._peg_._956)

6. Dipeptide transport via ABC system (ala-glu) (rxn05541_c), EC 3.A.1.5.-
   H2O [cytosol] + ATP [cytosol] + ala-L-glu-L [extracellular] -> ADP [cytosol] + Phosphate [cytosol] + H+ [cytosol] + ala-L-glu-L [cytosol]
   Genes: (29397_._16_._peg_._1334 or 29397_._16_._peg_._347) or (29397_._16_._peg_._1336 or 29397_._16_._peg_._349) or (29397_._16_._peg_._1335 or 29397_._16_._peg_._346) or (29397_._16_._peg_._1177 or 29397_._16_._peg_._1186 or 29397_._16_._peg_._1246 or 29397_._16_._peg_._1338 or 29397_._16_._peg_._1339 or 29397_._16_._peg_._1340 or 29397_._16_._peg_._1341 or 29397_._16_._peg_._1342 or 29397_._16_._peg_._1343 or 29397_._16_._peg_._1344 or 29397_._16_._peg_._1384 or 29397_._16_._peg_._1999 or 29397_._16_._peg_._28 or 29397_._16_._peg_._350 or 29397_._16_._peg_._351 or 29397_._16_._peg_._69 or 29397_._16_._peg_._746 or 29397_._16_._peg_._77 or 29397_._16_._peg_._864 or 29397_._16_._peg_._954 or 29397_._16_._peg_._955 or 29397_._16_._peg_._956)

7. salicin transport via PEP:Pyr PTS (rxn05647_c)
   Phosphoenolpyruvate [cytosol] + Salicin [extracellular] <-> Pyruvate [cytosol] + Salicin-6P [cytosol]
   Genes: 29397_._16_._peg_._1061

8. D-glucosamine transport via PEP:Pyr PTS (rxn05569_c)
   Phosphoenolpyruvate [cytosol] + GLUM [extracellular] <-> Pyruvate [cytosol] + D-Glucosamine phosphate [cytosol]
   Genes: 29397_._16_._peg_._1061

9. D-fructose transport via PEP:Pyr PTS (rxn05560_c)
   Phosphoenolpyruvate [cytosol] + D-Fructose [extracellular] <-> Pyruvate [cytosol] + D-fructose-1-phosphate [cytosol]
   Genes: 29397_._16_._peg_._1061 and 29397_._16_._peg_._1746 and 29397_._16_._peg_._1746 and 29397_._16_._peg_._1746

10. mannitol transport via PEP:Pyr PTS (rxn05617_c)
   Phosphoenolpyruvate [cytosol] + D-Mannitol [extracellular] <-> Pyruvate [cytosol] + D-mannitol-1-phosphate [cytosol]
   Genes: 29397_._16_._peg_._1061 and 29397_._16_._peg_._1129 and 29397_._16_._peg_._1130 and 29397_._16_._peg_._1130

11. maltose transport via PEP:Pyr PTS (rxn05607_c)
   Phosphoenolpyruvate [cytosol] + Maltose [extracellular] <-> Pyruvate [cytosol] + maltose-6-phosphate [cytosol]
   Genes: 29397_._16_._peg_._1061

12. sucrose transport via PEP:Pyr PTS (rxn05655_c)
   Phosphoenolpyruvate [cytosol] + Sucrose [extracellular] <-> Pyruvate [cytosol] + 6-Phosphosucrose [cytosol]
   Genes: 29397_._16_._peg_._1061 and 29397_._16_._peg_._1971 and 29397_._16_._peg_._1971

13. Galactitol transport via PEP:Pyr PTS (rxn05567_c)
   Phosphoenolpyruvate [cytosol] + Dulcose [extracellular] <-> Pyruvate [cytosol] + Galactitol 1-phosphate [cytosol]
   Genes: 29397_._16_._peg_._1061

14. N-Acetyl-D-glucosamine transport via PEP:Pyr PTS (rxn05485_c)
   Phosphoenolpyruvate [cytosol] + N-Acetyl-D-glucosamine [extracellular] <-> Pyruvate [cytosol] + N-Acetyl-D-glucosamine 6-phosphate [cytosol]
   Genes: 29397_._16_._peg_._1061

15. arbutin transport via PEP:Pyr PTS (rxn05501_c)
   Phosphoenolpyruvate [cytosol] + Ursin [extracellular] <-> Pyruvate [cytosol] + Arbutin-6P [cytosol]
   Genes: 29397_._16_._peg_._1061

16. D-sorbitol transport via PEP:Pyr PTS (rxn10184_c)
   Phosphoenolpyruvate [cytosol] + Sorbitol [extracellular] <-> Pyruvate [cytosol] + Sorbitol 6-phosphate [cytosol]
   Genes: 29397_._16_._peg_._1061

17. D-mannose transport via PEP:Pyr PTS (rxn05610_c)
   Phosphoenolpyruvate [cytosol] + D-Mannose [extracellular] <-> Pyruvate [cytosol] + D-mannose-6-phosphate [cytosol]
   Genes: 29397_._16_._peg_._1950 or (29397_._16_._peg_._1061 and 29397_._16_._peg_._1948 and 29397_._16_._peg_._1948 and 29397_._16_._peg_._1949)

18. D-glucose transport via PEP:Pyr PTS (rxn05226_c)
   D-Glucose [extracellular] + Phosphoenolpyruvate [cytosol] <-> Pyruvate [cytosol] + D-glucose-6-phosphate [cytosol]
   Genes: 29397_._16_._peg_._1061

19. trehalose transport via PEP:Pyr PTS (rxn02005_c)
   Phosphoenolpyruvate [cytosol] + TRHL [extracellular] <-> Pyruvate [cytosol] + Trehalose 6-phosphate [cytosol]
   Genes: 29397_._16_._peg_._1061 and 29397_._16_._peg_._1828 and 29397_._16_._peg_._1828

20. cellobiose transport via PEP:Pyr PTS (rxn05518_c)
   Phosphoenolpyruvate [cytosol] + CELB [extracellular] <-> Pyruvate [cytosol] + cellobiose 6-phoshate [cytosol]
   Genes: ((29397_._16_._peg_._1089 or 29397_._16_._peg_._1661 or 29397_._16_._peg_._1892 or 29397_._16_._peg_._477) and (29397_._16_._peg_._1894 or 29397_._16_._peg_._475)) or (29397_._16_._peg_._1893 or 29397_._16_._peg_._474)

21. Cadmium-translocating P-type ATPase (rxn05516_c), EC 3.6.3.3, 3.6.3.46, 3.A.3.-.-
   H2O [cytosol] + ATP [cytosol] + Cd2+ [cytosol] -> ADP [cytosol] + Phosphate [cytosol] + H+ [cytosol] + Cd2+ [extracellular]
   Genes: 29397_._16_._peg_._1700 or 29397_._16_._peg_._985

22. H2Ot5 (rxn05319_c)
   H2O [cytosol] -> H2O [extracellular]

23. oligopeptide-transporting ATPase (rxn05539_c), EC 3.6.3.23, 3.A.1.5.-
   H2O [cytosol] + ATP [cytosol] + Cys-Gly [extracellular] -> ADP [cytosol] + Phosphate [cytosol] + H+ [cytosol] + Cys-Gly [cytosol]
   Genes: (29397_._16_._peg_._1334 or 29397_._16_._peg_._347) or (29397_._16_._peg_._1336 or 29397_._16_._peg_._349) or (29397_._16_._peg_._1335 or 29397_._16_._peg_._346) or (29397_._16_._peg_._1177 or 29397_._16_._peg_._1186 or 29397_._16_._peg_._1246 or 29397_._16_._peg_._1338 or 29397_._16_._peg_._1339 or 29397_._16_._peg_._1340 or 29397_._16_._peg_._1341 or 29397_._16_._peg_._1342 or 29397_._16_._peg_._1343 or 29397_._16_._peg_._1344 or 29397_._16_._peg_._1384 or 29397_._16_._peg_._1999 or 29397_._16_._peg_._28 or 29397_._16_._peg_._350 or 29397_._16_._peg_._351 or 29397_._16_._peg_._69 or 29397_._16_._peg_._746 or 29397_._16_._peg_._77 or 29397_._16_._peg_._864 or 29397_._16_._peg_._954 or 29397_._16_._peg_._955 or 29397_._16_._peg_._956)

24. Ammonia transport via diffusion (rxn05466_c)
   NH3 [extracellular] <-> NH3 [cytosol]
   Genes: 29397_._16_._peg_._93

25. arginine/ornithine antiporter (rxn10131_c)
   L-Arginine [extracellular] + Ornithine [cytosol] <-> L-Arginine [cytosol] + Ornithine [extracellular]
   Genes: 29397_._16_._peg_._1926

26. oligopeptide-transporting ATPase (rxn05535_c), EC 3.6.3.23, 3.A.1.5.-
   H2O [cytosol] + ATP [cytosol] + Gly-Met [extracellular] -> ADP [cytosol] + Phosphate [cytosol] + H+ [cytosol] + Gly-Met [cytosol]
   Genes: (29397_._16_._peg_._1334 or 29397_._16_._peg_._347) or (29397_._16_._peg_._1336 or 29397_._16_._peg_._349) or (29397_._16_._peg_._1335 or 29397_._16_._peg_._346) or (29397_._16_._peg_._1177 or 29397_._16_._peg_._1186 or 29397_._16_._peg_._1246 or 29397_._16_._peg_._1338 or 29397_._16_._peg_._1339 or 29397_._16_._peg_._1340 or 29397_._16_._peg_._1341 or 29397_._16_._peg_._1342 or 29397_._16_._peg_._1343 or 29397_._16_._peg_._1344 or 29397_._16_._peg_._1384 or 29397_._16_._peg_._1999 or 29397_._16_._peg_._28 or 29397_._16_._peg_._350 or 29397_._16_._peg_._351 or 29397_._16_._peg_._69 or 29397_._16_._peg_._746 or 29397_._16_._peg_._77 or 29397_._16_._peg_._864 or 29397_._16_._peg_._954 or 29397_._16_._peg_._955 or 29397_._16_._peg_._956)

27. phosphate-transporting ATPase (rxn05145_c), EC 3.6.3.27, 3.A.1.7.-, 7.3.2.1
   H2O [cytosol] + ATP [cytosol] + Phosphate [extracellular] <-> ADP [cytosol] + 2 Phosphate [cytosol] + H+ [cytosol]
   Genes: 29397_._16_._peg_._737 and 29397_._16_._peg_._738 and 29397_._16_._peg_._739 and 29397_._16_._peg_._740

28. nonpolar-amino-acid-transporting ATPase (rxn05219_c), EC 3.6.3.22
   H2O [cytosol] + ATP [cytosol] + L-Methionine [extracellular] -> ADP [cytosol] + Phosphate [cytosol] + L-Methionine [cytosol] + H+ [cytosol]
   Genes: (29397_._16_._peg_._1505 or 29397_._16_._peg_._858) and 29397_._16_._peg_._856

29. Choline ABC transport (rxn05184_c)
   H2O [cytosol] + ATP [cytosol] + Choline sulfate [extracellular] -> ADP [cytosol] + Phosphate [cytosol] + H+ [cytosol] + Choline sulfate [cytosol]
   Genes: 29397_._16_._peg_._103

30. zinc transport via ABC system (rxn05150_c), EC 3.A.1.15.-, 7.2.2.s
   H2O [cytosol] + ATP [cytosol] + Zn2+ [extracellular] -> ADP [cytosol] + Phosphate [cytosol] + Zn2+ [cytosol] + H+ [cytosol]
   Genes: 29397_._16_._peg_._1749

31. choline transport via ABC system (rxn05159_c)
   H2O [cytosol] + ATP [cytosol] + Choline [extracellular] -> ADP [cytosol] + Phosphate [cytosol] + H+ [cytosol] + Choline [cytosol]
   Genes: 29397_._16_._peg_._103

32. oligopeptide-transporting ATPase (rxn05533_c), EC 3.6.3.23, 3.A.1.5.-
   H2O [cytosol] + ATP [cytosol] + ala-L-asp-L [extracellular] -> ADP [cytosol] + Phosphate [cytosol] + H+ [cytosol] + ala-L-asp-L [cytosol]
   Genes: (29397_._16_._peg_._1334 or 29397_._16_._peg_._347) or (29397_._16_._peg_._1336 or 29397_._16_._peg_._349) or (29397_._16_._peg_._1335 or 29397_._16_._peg_._346) or (29397_._16_._peg_._1177 or 29397_._16_._peg_._1186 or 29397_._16_._peg_._1246 or 29397_._16_._peg_._1338 or 29397_._16_._peg_._1339 or 29397_._16_._peg_._1340 or 29397_._16_._peg_._1341 or 29397_._16_._peg_._1342 or 29397_._16_._peg_._1343 or 29397_._16_._peg_._1344 or 29397_._16_._peg_._1384 or 29397_._16_._peg_._1999 or 29397_._16_._peg_._28 or 29397_._16_._peg_._350 or 29397_._16_._peg_._351 or 29397_._16_._peg_._69 or 29397_._16_._peg_._746 or 29397_._16_._peg_._77 or 29397_._16_._peg_._864 or 29397_._16_._peg_._954 or 29397_._16_._peg_._955 or 29397_._16_._peg_._956)

33. Gly-Phe ABC transporters (rxn12850_c), EC 3.A.1.5.-
   H2O [cytosol] + ATP [cytosol] + Gly-Phe [extracellular] -> ADP [cytosol] + Phosphate [cytosol] + H+ [cytosol] + Gly-Phe [cytosol]
   Genes: (29397_._16_._peg_._1334 or 29397_._16_._peg_._347) or (29397_._16_._peg_._1336 or 29397_._16_._peg_._349) or (29397_._16_._peg_._1335 or 29397_._16_._peg_._346) or (29397_._16_._peg_._1177 or 29397_._16_._peg_._1186 or 29397_._16_._peg_._1246 or 29397_._16_._peg_._1338 or 29397_._16_._peg_._1339 or 29397_._16_._peg_._1340 or 29397_._16_._peg_._1341 or 29397_._16_._peg_._1342 or 29397_._16_._peg_._1343 or 29397_._16_._peg_._1344 or 29397_._16_._peg_._1384 or 29397_._16_._peg_._1999 or 29397_._16_._peg_._28 or 29397_._16_._peg_._350 or 29397_._16_._peg_._351 or 29397_._16_._peg_._69 or 29397_._16_._peg_._746 or 29397_._16_._peg_._77 or 29397_._16_._peg_._864 or 29397_._16_._peg_._954 or 29397_._16_._peg_._955 or 29397_._16_._peg_._956)

34. D-serine transport via proton symport (rxn05649_c), EC 2.A.3.1.-
   H+ [extracellular] + D-Serine [extracellular] <-> H+ [cytosol] + D-Serine [cytosol]
   Genes: 29397_._16_._peg_._1954

35. SERt2 (rxn05307_c), EC 2.A.42.-.-
   L-Serine [extracellular] + H+ [extracellular] <-> L-Serine [cytosol] + H+ [cytosol]
   Genes: 29397_._16_._peg_._1954

36. D-methionine transport via ABC system (rxn05183_c), EC 7.4.2.j
   H2O [cytosol] + ATP [cytosol] + D-Methionine [extracellular] -> ADP [cytosol] + Phosphate [cytosol] + H+ [cytosol] + D-Methionine [cytosol]
   Genes: (29397_._16_._peg_._1505 or 29397_._16_._peg_._858) and 29397_._16_._peg_._856

37. Butyro-betaine ABC transport (rxn05193_c)
   H2O [cytosol] + ATP [cytosol] + Butyro-betaine [extracellular] -> ADP [cytosol] + Phosphate [cytosol] + H+ [cytosol] + Butyro-betaine [cytosol]
   Genes: 29397_._16_._peg_._532 and 29397_._16_._peg_._533 and 29397_._16_._peg_._533

38. Gly-Cys ABC transporters (rxn12848_c), EC 3.A.1.5.-
   H2O [cytosol] + ATP [cytosol] + Gly-Cys [extracellular] -> ADP [cytosol] + Phosphate [cytosol] + H+ [cytosol] + Gly-Cys [cytosol]
   Genes: (29397_._16_._peg_._1334 or 29397_._16_._peg_._347) or (29397_._16_._peg_._1336 or 29397_._16_._peg_._349) or (29397_._16_._peg_._1335 or 29397_._16_._peg_._346) or (29397_._16_._peg_._1177 or 29397_._16_._peg_._1186 or 29397_._16_._peg_._1246 or 29397_._16_._peg_._1338 or 29397_._16_._peg_._1339 or 29397_._16_._peg_._1340 or 29397_._16_._peg_._1341 or 29397_._16_._peg_._1342 or 29397_._16_._peg_._1343 or 29397_._16_._peg_._1344 or 29397_._16_._peg_._1384 or 29397_._16_._peg_._1999 or 29397_._16_._peg_._28 or 29397_._16_._peg_._350 or 29397_._16_._peg_._351 or 29397_._16_._peg_._69 or 29397_._16_._peg_._746 or 29397_._16_._peg_._77 or 29397_._16_._peg_._864 or 29397_._16_._peg_._954 or 29397_._16_._peg_._955 or 29397_._16_._peg_._956)

39. Xanthine ion-coupled transport (rxn05202_c), EC 2.A.40.-.-
   H+ [extracellular] + XAN [extracellular] <-> H+ [cytosol] + XAN [cytosol]
   Genes: 29397_._16_._peg_._1323

40. oligopeptide-transporting ATPase (rxn05547_c), EC 3.6.3.23, 3.A.1.5.-
   H2O [cytosol] + ATP [cytosol] + Gly-Gln [extracellular] -> ADP [cytosol] + Phosphate [cytosol] + H+ [cytosol] + Gly-Gln [cytosol]
   Genes: (29397_._16_._peg_._1334 or 29397_._16_._peg_._347) or (29397_._16_._peg_._1336 or 29397_._16_._peg_._349) or (29397_._16_._peg_._1335 or 29397_._16_._peg_._346) or (29397_._16_._peg_._1177 or 29397_._16_._peg_._1186 or 29397_._16_._peg_._1246 or 29397_._16_._peg_._1338 or 29397_._16_._peg_._1339 or 29397_._16_._peg_._1340 or 29397_._16_._peg_._1341 or 29397_._16_._peg_._1342 or 29397_._16_._peg_._1343 or 29397_._16_._peg_._1344 or 29397_._16_._peg_._1384 or 29397_._16_._peg_._1999 or 29397_._16_._peg_._28 or 29397_._16_._peg_._350 or 29397_._16_._peg_._351 or 29397_._16_._peg_._69 or 29397_._16_._peg_._746 or 29397_._16_._peg_._77 or 29397_._16_._peg_._864 or 29397_._16_._peg_._954 or 29397_._16_._peg_._955 or 29397_._16_._peg_._956)

41. riboflavin transport in via proton symport (rxn05645_c)
   H+ [extracellular] + Riboflavin [extracellular] <-> H+ [cytosol] + Riboflavin [cytosol]
   Genes: 29397_._16_._peg_._814

42. D-alanine transport via proton symport (rxn05494_c), EC 2.A.3.1.-
   H+ [extracellular] + D-Alanine [extracellular] <-> H+ [cytosol] + D-Alanine [cytosol]
   Genes: 29397_._16_._peg_._1954 or 29397_._16_._peg_._1954

43. Glycine betaine transport via ABC system (rxn05181_c), EC 3.A.1.12.-
   H2O [cytosol] + ATP [cytosol] + BET [extracellular] -> ADP [cytosol] + Phosphate [cytosol] + H+ [cytosol] + BET [cytosol]
   Genes: (29397_._16_._peg_._532 and 29397_._16_._peg_._533 and 29397_._16_._peg_._533) or 29397_._16_._peg_._532

44. Gly-Try ABC transporters (rxn12851_c), EC 3.A.1.5.-
   H2O [cytosol] + ATP [cytosol] + Gly-Tyr [extracellular] -> ADP [cytosol] + Phosphate [cytosol] + H+ [cytosol] + Gly-Tyr [cytosol]
   Genes: (29397_._16_._peg_._1334 or 29397_._16_._peg_._347) or (29397_._16_._peg_._1336 or 29397_._16_._peg_._349) or (29397_._16_._peg_._1335 or 29397_._16_._peg_._346) or (29397_._16_._peg_._1177 or 29397_._16_._peg_._1186 or 29397_._16_._peg_._1246 or 29397_._16_._peg_._1338 or 29397_._16_._peg_._1339 or 29397_._16_._peg_._1340 or 29397_._16_._peg_._1341 or 29397_._16_._peg_._1342 or 29397_._16_._peg_._1343 or 29397_._16_._peg_._1344 or 29397_._16_._peg_._1384 or 29397_._16_._peg_._1999 or 29397_._16_._peg_._28 or 29397_._16_._peg_._350 or 29397_._16_._peg_._351 or 29397_._16_._peg_._69 or 29397_._16_._peg_._746 or 29397_._16_._peg_._77 or 29397_._16_._peg_._864 or 29397_._16_._peg_._954 or 29397_._16_._peg_._955 or 29397_._16_._peg_._956)

45. ATP phosphohydrolase (ferric-ion-transporting) (rxn05195_c), EC 3.6.3.30, 7.2.2.e
   H2O [cytosol] + ATP [cytosol] + fe3 [extracellular] -> ADP [cytosol] + Phosphate [cytosol] + H+ [cytosol] + fe3 [cytosol]

46. Proton sodium antiport (rxn05209_c)
   H+ [cytosol] + Na+ [extracellular] <-> H+ [extracellular] + Na+ [cytosol]
   Genes: 29397_._16_._peg_._1644 or (29397_._16_._peg_._1644 and 29397_._16_._peg_._1947)

47. cobalt transport in/out via permease (no H+) (rxn10474_c)
   Co2+ [cytosol] <-> Co2+ [extracellular]
   Genes: 29397_._16_._peg_._1903

48. arsenobetaine transport in via ABC system (rxn05504_c)
   H2O [cytosol] + ATP [cytosol] + ARSENOBETAINE [extracellular] -> ADP [cytosol] + Phosphate [cytosol] + H+ [cytosol] + ARSENOBETAINE [cytosol]
   Genes: 29397_._16_._peg_._532 and 29397_._16_._peg_._533 and 29397_._16_._peg_._533

49. L-methionine S-oxide transport via ABC system (rxn05613_c)
   H2O [cytosol] + ATP [cytosol] + L-Methionine S-oxide [extracellular] -> ADP [cytosol] + Phosphate [cytosol] + H+ [cytosol] + L-Methionine S-oxide [cytosol]
   Genes: (29397_._16_._peg_._1505 or 29397_._16_._peg_._858) and 29397_._16_._peg_._856

50. Mercury (Hg+2) ABC transporter (rxn10343_c)
   H2O [cytosol] + ATP [cytosol] + Hg2+ [cytosol] -> ADP [cytosol] + Phosphate [cytosol] + H+ [cytosol] + Hg2+ [extracellular]
   Genes: 29397_._16_._peg_._1700 or 29397_._16_._peg_._985

51. oligopeptide-transporting ATPase (rxn05544_c), EC 3.6.3.23, 3.A.1.5.-
   H2O [cytosol] + ATP [cytosol] + Ala-Leu [extracellular] -> ADP [cytosol] + Phosphate [cytosol] + H+ [cytosol] + Ala-Leu [cytosol]
   Genes: (29397_._16_._peg_._1334 or 29397_._16_._peg_._347) or (29397_._16_._peg_._1336 or 29397_._16_._peg_._349) or (29397_._16_._peg_._1335 or 29397_._16_._peg_._346) or (29397_._16_._peg_._1177 or 29397_._16_._peg_._1186 or 29397_._16_._peg_._1246 or 29397_._16_._peg_._1338 or 29397_._16_._peg_._1339 or 29397_._16_._peg_._1340 or 29397_._16_._peg_._1341 or 29397_._16_._peg_._1342 or 29397_._16_._peg_._1343 or 29397_._16_._peg_._1344 or 29397_._16_._peg_._1384 or 29397_._16_._peg_._1999 or 29397_._16_._peg_._28 or 29397_._16_._peg_._350 or 29397_._16_._peg_._351 or 29397_._16_._peg_._69 or 29397_._16_._peg_._746 or 29397_._16_._peg_._77 or 29397_._16_._peg_._864 or 29397_._16_._peg_._954 or 29397_._16_._peg_._955 or 29397_._16_._peg_._956)

52. oligopeptide-transporting ATPase (rxn05537_c), EC 3.6.3.23
   H2O [cytosol] + ATP [cytosol] + gly-asp-L [extracellular] -> ADP [cytosol] + Phosphate [cytosol] + H+ [cytosol] + gly-asp-L [cytosol]
   Genes: (29397_._16_._peg_._1334 or 29397_._16_._peg_._347) or (29397_._16_._peg_._1336 or 29397_._16_._peg_._349) or (29397_._16_._peg_._1335 or 29397_._16_._peg_._346) or (29397_._16_._peg_._1177 or 29397_._16_._peg_._1186 or 29397_._16_._peg_._1246 or 29397_._16_._peg_._1338 or 29397_._16_._peg_._1339 or 29397_._16_._peg_._1340 or 29397_._16_._peg_._1341 or 29397_._16_._peg_._1342 or 29397_._16_._peg_._1343 or 29397_._16_._peg_._1344 or 29397_._16_._peg_._1384 or 29397_._16_._peg_._1999 or 29397_._16_._peg_._28 or 29397_._16_._peg_._350 or 29397_._16_._peg_._351 or 29397_._16_._peg_._69 or 29397_._16_._peg_._746 or 29397_._16_._peg_._77 or 29397_._16_._peg_._864 or 29397_._16_._peg_._954 or 29397_._16_._peg_._955 or 29397_._16_._peg_._956)

53. Hypoxanthine ion-coupled transport (rxn05201_c)
   H+ [extracellular] + HYXN [extracellular] <-> H+ [cytosol] + HYXN [cytosol]
   Genes: 29397_._16_._peg_._1612

54. Crotono-betaine ABC transport (rxn05192_c)
   H2O [cytosol] + ATP [cytosol] + crotonobetaine [extracellular] -> ADP [cytosol] + Phosphate [cytosol] + H+ [cytosol] + crotonobetaine [cytosol]
   Genes: 29397_._16_._peg_._532 and 29397_._16_._peg_._533 and 29397_._16_._peg_._533

55. Dipeptide transport via ABC system (gly-pro-L) (rxn05538_c), EC 3.A.1.5.-
   H2O [cytosol] + ATP [cytosol] + gly-pro-L [extracellular] -> ADP [cytosol] + Phosphate [cytosol] + H+ [cytosol] + gly-pro-L [cytosol]
   Genes: (29397_._16_._peg_._1334 or 29397_._16_._peg_._347) or (29397_._16_._peg_._1336 or 29397_._16_._peg_._349) or (29397_._16_._peg_._1335 or 29397_._16_._peg_._346) or (29397_._16_._peg_._1177 or 29397_._16_._peg_._1186 or 29397_._16_._peg_._1246 or 29397_._16_._peg_._1338 or 29397_._16_._peg_._1339 or 29397_._16_._peg_._1340 or 29397_._16_._peg_._1341 or 29397_._16_._peg_._1342 or 29397_._16_._peg_._1343 or 29397_._16_._peg_._1344 or 29397_._16_._peg_._1384 or 29397_._16_._peg_._1999 or 29397_._16_._peg_._28 or 29397_._16_._peg_._350 or 29397_._16_._peg_._351 or 29397_._16_._peg_._69 or 29397_._16_._peg_._746 or 29397_._16_._peg_._77 or 29397_._16_._peg_._864 or 29397_._16_._peg_._954 or 29397_._16_._peg_._955 or 29397_._16_._peg_._956)

56. Gly-Leu ABC transporters (rxn12849_c), EC 3.A.1.5.-
   H2O [cytosol] + ATP [cytosol] + Gly-Leu [extracellular] -> ADP [cytosol] + Phosphate [cytosol] + H+ [cytosol] + Gly-Leu [cytosol]
   Genes: (29397_._16_._peg_._1334 or 29397_._16_._peg_._347) or (29397_._16_._peg_._1336 or 29397_._16_._peg_._349) or (29397_._16_._peg_._1335 or 29397_._16_._peg_._346) or (29397_._16_._peg_._1177 or 29397_._16_._peg_._1186 or 29397_._16_._peg_._1246 or 29397_._16_._peg_._1338 or 29397_._16_._peg_._1339 or 29397_._16_._peg_._1340 or 29397_._16_._peg_._1341 or 29397_._16_._peg_._1342 or 29397_._16_._peg_._1343 or 29397_._16_._peg_._1344 or 29397_._16_._peg_._1384 or 29397_._16_._peg_._1999 or 29397_._16_._peg_._28 or 29397_._16_._peg_._350 or 29397_._16_._peg_._351 or 29397_._16_._peg_._69 or 29397_._16_._peg_._746 or 29397_._16_._peg_._77 or 29397_._16_._peg_._864 or 29397_._16_._peg_._954 or 29397_._16_._peg_._955 or 29397_._16_._peg_._956)

57. Biotin ABC transporter (rxn05223_c)
   H2O [cytosol] + ATP [cytosol] + BIOT [extracellular] -> ADP [cytosol] + Phosphate [cytosol] + H+ [cytosol] + BIOT [cytosol]
   Genes: 29397_._16_._peg_._1520

58. O2 transport via diffusion (rxn05468_c)
   O2 [extracellular] <-> O2 [cytosol]

59. Dipeptide transport via ABC system (gly-glu) (rxn05534_c)
   H2O [cytosol] + ATP [cytosol] + gly-glu-L [extracellular] -> ADP [cytosol] + Phosphate [cytosol] + H+ [cytosol] + gly-glu-L [cytosol]
   Genes: (29397_._16_._peg_._1334 or 29397_._16_._peg_._347) or (29397_._16_._peg_._1336 or 29397_._16_._peg_._349) or (29397_._16_._peg_._1335 or 29397_._16_._peg_._346) or (29397_._16_._peg_._1177 or 29397_._16_._peg_._1186 or 29397_._16_._peg_._1246 or 29397_._16_._peg_._1338 or 29397_._16_._peg_._1339 or 29397_._16_._peg_._1340 or 29397_._16_._peg_._1341 or 29397_._16_._peg_._1342 or 29397_._16_._peg_._1343 or 29397_._16_._peg_._1344 or 29397_._16_._peg_._1384 or 29397_._16_._peg_._1999 or 29397_._16_._peg_._28 or 29397_._16_._peg_._350 or 29397_._16_._peg_._351 or 29397_._16_._peg_._69 or 29397_._16_._peg_._746 or 29397_._16_._peg_._77 or 29397_._16_._peg_._864 or 29397_._16_._peg_._954 or 29397_._16_._peg_._955 or 29397_._16_._peg_._956)

60. oligopeptide-transporting ATPase (rxn05540_c), EC 3.6.3.23, 3.A.1.5.-
   H2O [cytosol] + ATP [cytosol] + Ala-Gln [extracellular] -> ADP [cytosol] + Phosphate [cytosol] + H+ [cytosol] + Ala-Gln [cytosol]
   Genes: (29397_._16_._peg_._1334 or 29397_._16_._peg_._347) or (29397_._16_._peg_._1336 or 29397_._16_._peg_._349) or (29397_._16_._peg_._1335 or 29397_._16_._peg_._346) or (29397_._16_._peg_._1177 or 29397_._16_._peg_._1186 or 29397_._16_._peg_._1246 or 29397_._16_._peg_._1338 or 29397_._16_._peg_._1339 or 29397_._16_._peg_._1340 or 29397_._16_._peg_._1341 or 29397_._16_._peg_._1342 or 29397_._16_._peg_._1343 or 29397_._16_._peg_._1344 or 29397_._16_._peg_._1384 or 29397_._16_._peg_._1999 or 29397_._16_._peg_._28 or 29397_._16_._peg_._350 or 29397_._16_._peg_._351 or 29397_._16_._peg_._69 or 29397_._16_._peg_._746 or 29397_._16_._peg_._77 or 29397_._16_._peg_._864 or 29397_._16_._peg_._954 or 29397_._16_._peg_._955 or 29397_._16_._peg_._956)

61. Uracil permease (rxn05197_c), EC 2.A.40.-.-
   H+ [extracellular] + Uracil [extracellular] <-> H+ [cytosol] + Uracil [cytosol]
   Genes: 29397_._16_._peg_._1087

62. ATP phosphohydrolase (polar-amino-acid-importing) (rxn05155_c), EC 3.6.3.21, 7.4.2.1
   H2O [cytosol] + ATP [cytosol] + L-Glutamine [extracellular] -> ADP [cytosol] + Phosphate [cytosol] + L-Glutamine [cytosol] + H+ [cytosol]
   Genes: 29397_._16_._peg_._1111 or 29397_._16_._peg_._1613

63. Dipeptide transport via ABC system (met-ala) (rxn05536_c), EC 3.A.1.5.-
   H2O [cytosol] + ATP [cytosol] + met-L-ala-L [extracellular] -> ADP [cytosol] + Phosphate [cytosol] + H+ [cytosol] + met-L-ala-L [cytosol]
   Genes: (29397_._16_._peg_._1334 or 29397_._16_._peg_._347) or (29397_._16_._peg_._1336 or 29397_._16_._peg_._349) or (29397_._16_._peg_._1335 or 29397_._16_._peg_._346) or (29397_._16_._peg_._1177 or 29397_._16_._peg_._1186 or 29397_._16_._peg_._1246 or 29397_._16_._peg_._1338 or 29397_._16_._peg_._1339 or 29397_._16_._peg_._1340 or 29397_._16_._peg_._1341 or 29397_._16_._peg_._1342 or 29397_._16_._peg_._1343 or 29397_._16_._peg_._1344 or 29397_._16_._peg_._1384 or 29397_._16_._peg_._1999 or 29397_._16_._peg_._28 or 29397_._16_._peg_._350 or 29397_._16_._peg_._351 or 29397_._16_._peg_._69 or 29397_._16_._peg_._746 or 29397_._16_._peg_._77 or 29397_._16_._peg_._864 or 29397_._16_._peg_._954 or 29397_._16_._peg_._955 or 29397_._16_._peg_._956)

64. Dipeptide transport via ABC system (gly-asn) (rxn05546_c), EC 3.A.1.5.-
   H2O [cytosol] + ATP [cytosol] + gly-asn-L [extracellular] -> ADP [cytosol] + Phosphate [cytosol] + H+ [cytosol] + gly-asn-L [cytosol]
   Genes: (29397_._16_._peg_._1334 or 29397_._16_._peg_._347) or (29397_._16_._peg_._1336 or 29397_._16_._peg_._349) or (29397_._16_._peg_._1335 or 29397_._16_._peg_._346) or (29397_._16_._peg_._1177 or 29397_._16_._peg_._1186 or 29397_._16_._peg_._1246 or 29397_._16_._peg_._1338 or 29397_._16_._peg_._1339 or 29397_._16_._peg_._1340 or 29397_._16_._peg_._1341 or 29397_._16_._peg_._1342 or 29397_._16_._peg_._1343 or 29397_._16_._peg_._1344 or 29397_._16_._peg_._1384 or 29397_._16_._peg_._1999 or 29397_._16_._peg_._28 or 29397_._16_._peg_._350 or 29397_._16_._peg_._351 or 29397_._16_._peg_._69 or 29397_._16_._peg_._746 or 29397_._16_._peg_._77 or 29397_._16_._peg_._864 or 29397_._16_._peg_._954 or 29397_._16_._peg_._955 or 29397_._16_._peg_._956)

65. Potassium uptake (rxn05206_c), EC 1.A.1.-.-
   K+ [extracellular] <-> K+ [cytosol]
   Genes: 29397_._16_._peg_._161

66. oligopeptide-transporting ATPase (rxn05543_c), EC 3.6.3.23, 3.A.1.5.-
   H2O [cytosol] + ATP [cytosol] + Ala-His [extracellular] -> ADP [cytosol] + Phosphate [cytosol] + H+ [cytosol] + Ala-His [cytosol]
   Genes: (29397_._16_._peg_._1334 or 29397_._16_._peg_._347) or (29397_._16_._peg_._1336 or 29397_._16_._peg_._349) or (29397_._16_._peg_._1335 or 29397_._16_._peg_._346) or (29397_._16_._peg_._1177 or 29397_._16_._peg_._1186 or 29397_._16_._peg_._1246 or 29397_._16_._peg_._1338 or 29397_._16_._peg_._1339 or 29397_._16_._peg_._1340 or 29397_._16_._peg_._1341 or 29397_._16_._peg_._1342 or 29397_._16_._peg_._1343 or 29397_._16_._peg_._1344 or 29397_._16_._peg_._1384 or 29397_._16_._peg_._1999 or 29397_._16_._peg_._28 or 29397_._16_._peg_._350 or 29397_._16_._peg_._351 or 29397_._16_._peg_._69 or 29397_._16_._peg_._746 or 29397_._16_._peg_._77 or 29397_._16_._peg_._864 or 29397_._16_._peg_._954 or 29397_._16_._peg_._955 or 29397_._16_._peg_._956)

67. thiamine transport via ABC system (rxn05177_c), EC 7.6.2.p
   H2O [cytosol] + ATP [cytosol] + Thiamin [extracellular] -> ADP [cytosol] + Phosphate [cytosol] + H+ [cytosol] + Thiamin [cytosol]
   Genes: 29397_._16_._peg_._1457 and 29397_._16_._peg_._1458

68. CO2 transporter via diffusion (rxn05467_c)
   CO2 [extracellular] <-> CO2 [cytosol]

69. L-valine transport in via proton symport (rxn05669_c)
   H+ [extracellular] + L-Valine [extracellular] -> H+ [cytosol] + L-Valine [cytosol]

70. sulfate transport in via proton symport (rxn05651_c), EC 2.A.53.-.-
   Sulfate [extracellular] + H+ [extracellular] -> Sulfate [cytosol] + H+ [cytosol]

71. spermidine transport via ABC system (rxn05175_c), EC 3.6.3.31
   H2O [cytosol] + ATP [cytosol] + Spermidine [extracellular] -> ADP [cytosol] + Phosphate [cytosol] + H+ [cytosol] + Spermidine [cytosol]

72. chlorideion transport out via diffusion (rxn10473_c)
   Cl- [extracellular] -> Cl- [cytosol]

73. L-tryptophan transport in via proton symport (rxn05663_c), EC 2.A.3.1.-
   L-Tryptophan [extracellular] + H+ [extracellular] -> L-Tryptophan [cytosol] + H+ [cytosol]

74. Transport of putrescine, extracellular (rxn05687_c)
   H+ [extracellular] + Putrescine [extracellular] -> H+ [cytosol] + Putrescine [cytosol]

75. Heme transport via ABC system (rxn05148_c)
   H2O [cytosol] + ATP [cytosol] + Heme [extracellular] -> ADP [cytosol] + Phosphate [cytosol] + Heme [cytosol] + H+ [cytosol]

76. Octadecanoate transport via proton symport (rxn10161_c)
   H+ [extracellular] + ocdca [extracellular] -> H+ [cytosol] + ocdca [cytosol]

77. Branched chain amino acid:H+ symporter (Isoleucine) (rxn05244_c)
   H+ [extracellular] + L-Isoleucine [extracellular] -> H+ [cytosol] + L-Isoleucine [cytosol]

78. Menaquinone transport (rxn12664_c)
   Menaquinone 7 [extracellular] -> Menaquinone 7 [cytosol]

79. M-diaminopimelic acid ABC transport (rxn10145_c), EC 7.4.2.-
   H2O [cytosol] + ATP [cytosol] + meso-2,6-Diaminopimelate [extracellular] -> ADP [cytosol] + Phosphate [cytosol] + H+ [cytosol] + meso-2,6-Diaminopimelate [cytosol]

80. folate transport via proton simport (rxn05255_c)
   H+ [extracellular] + Folate [extracellular] -> H+ [cytosol] + Folate [cytosol]

81. CoA transporter (rxn10832_c)
   CoA [extracellular] -> CoA [cytosol]

82. manganese transport in via proton symport (rxn05618_c), EC 2.A.55.-.-
   Mn2+ [extracellular] + H+ [extracellular] -> Mn2+ [cytosol] + H+ [cytosol]

83. ARGt2 (rxn05303_c)
   L-Arginine [extracellular] + H+ [extracellular] -> L-Arginine [cytosol] + H+ [cytosol]

84. NADP transporter (rxn13360_c)
   NADP [extracellular] -> NADP [cytosol]

85. calcium transport in/out via proton antiporter (rxn05514_c), EC 2.A.19.-.-
   Ca2+ [extracellular] + H+ [cytosol] -> Ca2+ [cytosol] + H+ [extracellular]

86. Guanosine ion-coupled transport (rxn05204_c)
   H+ [extracellular] + Guanosine [extracellular] -> H+ [cytosol] + Guanosine [cytosol]

87. L-lysine reversible transport via proton symport (rxn09674_c)
   L-Lysine [extracellular] + H+ [extracellular] -> L-Lysine [cytosol] + H+ [cytosol]

88. NADH dehydrogenase (demethylmenaquinone-8 & 2.8 protons) (rxn10124_c), EC 1.6.5.3
   NAD [cytosol] + 2.8 H+ [extracellular] + 2-Demethylmenaquinol 8 [cytosol] -> NADH [cytosol] + 3.8 H+ [cytosol] + 2-Demethylmenaquinone 8 [cytosol]

89. Copper transport via ABC system (rxn10481_c)
   H2O [cytosol] + ATP [cytosol] + Cu2+ [extracellular] -> ADP [cytosol] + Phosphate [cytosol] + Cu2+ [cytosol] + H+ [cytosol]
   Genes: 29397_._16_._peg_._1700 or 29397_._16_._peg_._985

90. Copper-transporting ATPase (rxn05528_c), EC 3.6.3.-, 3.6.3.4, 3.A.3.-.-
   H2O [cytosol] + ATP [cytosol] + Cu2+ [cytosol] -> ADP [cytosol] + Phosphate [cytosol] + Cu2+ [extracellular] + H+ [cytosol]
   Genes: 29397_._16_._peg_._1700 or 29397_._16_._peg_._985

91. Mg2+-importing ATPase (rxn10571_c), EC 3.6.3.2, 7.2.2.m
   H2O [cytosol] + ATP [cytosol] + Mg [extracellular] -> ADP [cytosol] + Phosphate [cytosol] + H+ [cytosol] + Mg [cytosol]

92. magnesium transport in/out via permease (no H+) (rxn05616_c), EC 1.A.35.-.-
   Mg [cytosol] <-> Mg [extracellular]
   Genes: 29397_._16_._peg_._1903